The Consensus Genome-Scale Metabolic Model of Yeast (hongzhonglu/digital_cell_course): Starch and sucrose metabolism
Organism: Saccharomyces cerevisiae S288C
10 reactions and 23 genes.

1. 1,3-beta-glucan synthase, EC 2.4.1.34
   UDP-D-glucose [cytoplasm] -> (1->3)-beta-D-glucan [cell envelope] + H+ [cytoplasm] + UDP [cytoplasm]
   Genes: (RHO1 [YPR165W] and FKS1 [YLR342W]) or (RHO1 [YPR165W] and GSC2 [YGR032W]) or (RHO1 [YPR165W] and FKS3 [YMR306W])
   Evidence: PMID 7649185
   Note: MetaNetX ID curated (PR #220)

2. 1,6-beta-glucan synthase
   UDP-D-glucose [cytoplasm] -> (1->6)-beta-D-glucan [cell envelope] + H+ [cytoplasm] + UDP [cytoplasm]
   Genes: SKN1 [YGR143W] or KRE6 [YPR159W]
   Evidence: PMID 8321211

3. alpha,alpha-trehalase, EC 3.2.1.28
   H2O + trehalose -> 2 D-glucose  (vacuole)
   Genes: ATH1 [YPR026W] or NTH2 [YBR001C]

4. alpha,alpha-trehalose-phosphate synthase (UDP-forming), EC 2.4.1.15, 3.1.3.12
   D-glucose 6-phosphate + UDP-D-glucose -> alpha,alpha-trehalose 6-phosphate + H+ + UDP  (cytoplasm)
   Genes: (TPS1 [YBR126C] and TPS2 [YDR074W] and TSL1 [YML100W]) or (TPS1 [YBR126C] and TPS2 [YDR074W] and TPS3 [YMR261C])
   Evidence: PMID 21623372
   Note: MetaNetX ID curated (PR #220)

5. trehalose-phosphatase, EC 2.4.1.15, 3.1.3.12
   alpha,alpha-trehalose 6-phosphate + H2O -> phosphate + trehalose  (cytoplasm)
   Genes: (TPS1 [YBR126C] and TPS2 [YDR074W] and TSL1 [YML100W]) or (TPS1 [YBR126C] and TPS2 [YDR074W] and TPS3 [YMR261C])
   Evidence: PMID 21623372

6. alpha,alpha-trehalase, EC 3.2.1.28
   H2O + trehalose -> 2 D-glucose  (cytoplasm)
   Genes: NTH1 [YDR001C]
   Evidence: PMID 8764988

7. exo-1,3-beta-glucan glucohydrase, EC 3.2.1.58, 3.2.1.6
   (1->3)-beta-D-glucan + H2O -> D-glucose  (extracellular)
   Genes: EXG2 [YDR261C] or BGL2 [YGR282C] or EXG1 [YLR300W] or DSE4 [YNR067C] or SPR1 [YOR190W]
   Evidence: PMID 8458852

8. glycogen (starch) synthase, EC 2.4.1.11, 2.4.1.186
   UDP-D-glucose -> glycogen + H+ + UDP  (cytoplasm)
   Genes: (GSY1 [YFR015C] and GLG2 [YJL137C]) or (GSY1 [YFR015C] and GLG1 [YKR058W]) or (GLG2 [YJL137C] and GSY2 [YLR258W]) or (GLG1 [YKR058W] and GSY2 [YLR258W])
   Evidence: PMID 8900126
   Note: MetaNetX ID curated (PR #220) | model.S(610,399) curated (PR #222)

9. glucan 1,4-alpha-glucosidase, EC 2.4.1.25, 3.2.1.33
   glycogen + H2O -> D-glucose  (cytoplasm)
   Genes: GDB1 [YPR184W]
   Evidence: PMID 11094287

10. alpha-glucosidase, EC 3.2.1.20
   H2O + 6-O-alpha-D-glucopyranosyl-D-fructofuranose -> D-fructose + D-glucose  (cytoplasm)
   Note: added after the Biolog update (PR #149); sabiork:11700;6-O-alpha-D-glucopyranosyl-D-fructofuranose_C Source

Genes: RHO1, FKS1, GSC2, FKS3, SKN1, KRE6, ATH1, NTH2, NTH1, TPS1, TPS2, TSL1, TPS3, EXG2, BGL2, EXG1, DSE4, SPR1, GDB1, GSY1, GLG2, GLG1, GSY2